Pathway: Selenocompound metabolism - Proteus sp. NMG38-2
KEGG pathway pron00450
Organism: Proteus sp. NMG38-2 (Prokaryotes > Bacteria > Enterobacteria > Proteus)
Genes are placed on KEGG's reference pathway by orthology. The organism may not use every step.
Only part of this genome's gene assignments is listed here.
Class: Metabolism > Metabolism of other amino acids

Reactions
- L-Selenocysteine => L-Alanine + Hydrogen selenide. L-Selenocysteine + Reduced acceptor <=> Hydrogen selenide + L-Alanine + Acceptor (R03599, EC 4.4.1.16). Catalysed by cysteine desulfurase / selenocysteine lyase: sufS (LG402_08650).
- Hydrogen selenide => Selenophosphoric acid. ATP + Hydrogen selenide + H2O <=> AMP + Selenophosphoric acid + Orthophosphate (R03595, EC 2.7.9.3). Catalysed by selenide, water dikinase: selD (LG402_11315).
- L-Seryl-tRNA(Sec) + Selenophosphoric acid => L-Selenocysteinyl-tRNA(Sec). L-Seryl-tRNA(Sec) + Selenophosphoric acid <=> L-Selenocysteinyl-tRNA(Sec) + Orthophosphate (R08219, EC 2.9.1.1). Catalysed by L-seryl-tRNA(Ser) seleniumtransferase: selA (LG402_20490).
- Selenate => Adenylyl selenate. ATP + Selenate <=> Diphosphate + Adenylyl selenate (R04929, EC 2.7.7.4). Catalysed by sulfate adenylyltransferase subunit 1: cysN (LG402_16800); sulfate adenylyltransferase subunit 2: cysD (LG402_16805).
- L-Selenocysteine => L-Selenocystathionine. O-Phosphorylhomoserine + L-Selenocysteine <=> L-Selenocystathionine + Orthophosphate (R04944, EC 2.5.1.48). Catalysed by cystathionine gamma-synthase: metB (LG402_00450).
- L-Selenocystathionine => Selenohomocysteine. L-Selenocystathionine + H2O <=> Selenohomocysteine + Ammonia + Pyruvate (R04941, EC 4.4.1.13). Catalysed by cysteine-S-conjugate beta-lyase: metC (LG402_03305), metC (LG402_05980); cysteine-S-conjugate beta-lyase: LG402_09745.
- Selenohomocysteine => L-Selenomethionine. Selenohomocysteine + 5-Methyltetrahydropteroyltri-L-glutamate <=> L-Selenomethionine + Tetrahydropteroyltri-L-glutamate (R09365, EC 2.1.1.13, 2.1.1.14). Catalysed by 5-methyltetrahydrofolate--homocysteine methyltransferase: metH (LG402_18785); 5-methyltetrahydropteroyltriglutamate--homocysteine methyltransferase: metE (LG402_02060).
- L-Selenocysteine => L-Selenocystathionine. O-Succinyl-L-homoserine + L-Selenocysteine <=> L-Selenocystathionine + Succinate (R04946, EC 2.5.1.48). Catalysed by cystathionine gamma-synthase: metB.
- Selenite => Hydrogen selenide. Hydrogen selenide + 3 NADP+ + 3 H2O <=> Selenite + 3 NADPH + 5 H+ (R03596, EC 1.8.1.9). Catalysed by thioredoxin reductase (NADPH): trxB (LG402_06500).
- Methylselenic acid => Methaneselenol. 2 NADPH + 2 H+ + Methylselenic acid <=> 2 NADP+ + 2 H2O + Methaneselenol (R09372, EC 1.8.1.9). Catalysed by thioredoxin reductase (NADPH): trxB.
